CD196 (qBioTurin/EpiCell_CDifficile), a genome-scale metabolic model of Clostridioides difficile CD196: subsystems with one or two reactions

beta-Alanine metabolism
- Nicotinamide adenine dinucleotide + Water + 4-Aminobutanal -> 2 proton + Nicotinamide adenine dinucleotide - reduced + 4-Aminobutanoate in the cytosol. Aminobutyraldehyde dehydrogenase (EC 1.2.1.-, 1.2.1.19, 1.2.1.3), encoded by 645462.11.peg.2199.
- Nicotinamide adenine dinucleotide phosphate + Water + 4-Aminobutanal <-> 2 proton + Nicotinamide adenine dinucleotide phosphate - reduced + 4-Aminobutanoate in the cytosol. 4-Aminobutyraldehyde:nad[c]+ oxidoreductase, encoded by 645462.11.peg.2199.

Phosphonate and phosphinate metabolism
- pyruvate + 2-Aminoethylphosphonate -> L-alanine + Phosphonoacetaldehyde in the cytosol. 2 aminoethylphosphonate pyruvate transaminase, encoded by 645462.11.peg.2857.

N-glycan synthesis
- Isopentenyl diphosphate + Farnesyl diphosphate -> Diphosphate + trans,trans,cis-Geranylgeranyl diphosphate in the cytosol. farnesyltranstransferase (trans,trans,cis-geranylgeranyl diphosphate-generating) (EC 2.5.1.-), encoded by 645462.11.peg.2125 or 645462.11.peg.2760.

Sulfur metabolism
- 3 Water + Hydrogen sulfide + 3 Oxidized ferredoxin <-> 2 proton + Sulfite + 3 Reduced ferredoxin in the cytosol. Sulfite reductase (ferredoxin), encoded by 645462.11.peg.2423.
- proton + Nicotinamide adenine dinucleotide phosphate - reduced + Oxidized thioredoxin <-> Nicotinamide adenine dinucleotide phosphate + Reduced thioredoxin in the cytosol. Thioredoxin reductase (EC 1.8.1.9), encoded by 645462.11.peg.2103 or 645462.11.peg.2337 or 645462.11.peg.1710.

tRNA Charging
- proton + Nicotinamide adenine dinucleotide phosphate - reduced + L-Glutamyl-tRNA(Glu) -> Nicotinamide adenine dinucleotide phosphate + L-Glutamate 1-semialdehyde + tRNA (Glu) in the cytosol. glutamyl-tRNA reductase (EC 1.2.1.70), no gene assigned.
- L-glutamate(1-) + ATP + tRNA (Glu) -> AMP + Diphosphate + L-Glutamyl-tRNA(Glu) in the cytosol. Glutamyl-tRNA synthetase (EC 6.1.1, 6.1.1.17, 6.1.1.24), encoded by 645462.11.peg.53.

Tetrahydrobiopterin metabolism
- Water + GTP -> proton + 7,8-dihydroneopterin 3'-triphosphate(4-) + Formate in the cytosol. GTP cyclohydrolase I (EC 3.5.4.16), encoded by 645462.11.peg.1381.

Miscellaneous
- Water + carbon dioxide <-> proton + Bicarbonate in the cytosol. carboxylic acid dissociation, encoded by 645462.11.peg.2207.

Biosynthesis of siderophore group nonribosomal peptides
- Water + Isochorismate -> pyruvate + 2,3-Dihydro-2,3-dihydroxybenzoate in the cytosol. isochorismatase (EC 3.3.2.1), encoded by 645462.11.peg.1356.
- Isochorismate -> pyruvate + Salicylic acid, o-Hydroxybenzoic acid in the cytosol. Isochorismate pyruvate-lyase (salicylate-forming), encoded by 645462.11.peg.299.

Benzoate degradation
- proton + cis,cis-Muconate <-> mucolactone in the cytosol. muconate cycloisomerase (EC 5.5.1.1), encoded by 645462.11.peg.1316.
- Water + 5-Oxo-4,5-dihydrofuran-2-acetate -> proton + 3-Oxoadipate in the cytosol. 3-oxoadipate enol-lactone hydrolase (EC 3.1.1.24), encoded by 645462.11.peg.609.

Naphthalene degradation
- Fumarate + 2-Methylnaphthalene -> Naphthyl-2-methyl-succinic acid in the cytosol. Spore photoproduct lyase (EC 4.1.99.-), encoded by 645462.11.peg.299.

Oxidative phosphorylation
- Water + Diphosphate -> proton + 2 hydrogenphosphate in the cytosol. inorganic diphosphatase (EC 3.6.1.1), encoded by 645462.11.peg.367.

Lipoate metabolism
- Lipoate + ATP <-> Diphosphate + lipoyl-AMP(1-) in the cytosol. RE1944 (EC 2.7.7.63, 6.3.1.20), encoded by 645462.11.peg.722 or 645462.11.peg.48 or 645462.11.peg.1669.

Selenoamino acid metabolism
- Water + ATP + Selenide -> hydrogenphosphate + AMP + Selenophosphate in the cytosol. Selenophosphate synthase (EC 2.7.9.3), encoded by 645462.11.peg.2491 or 645462.11.peg.2490.

Lipopolysaccharide biosynthesis
- proton + Nicotinamide adenine dinucleotide phosphate - reduced + dTDP-4-dehydro-6-deoxy-L-mannose(2-) <-> Nicotinamide adenine dinucleotide phosphate + dTDP-L-rhamnose in the cytosol. dTDP-4-dehydrorhamnose reductase, reversible, encoded by 645462.11.peg.241.

ROS detoxification
- Reduced thioredoxin + Hydrogen peroxide -> 2 Water + Oxidized thioredoxin in the cytosol. hydrogen peroxide reductase (thioredoxin) (EC 1.11.1.15, 1.11.1.16), encoded by 645462.11.peg.2336 or 645462.11.peg.2986 or 645462.11.peg.1709.

Others
- Water + Oxidized thioredoxin + Peptide-L-methionine <-> Reduced thioredoxin + Peptide-L-methionine (R)-S-oxide in the cytosol. Peptide-methionine thioredoxin-disulfide S-oxidoreductase, encoded by 645462.11.peg.2157.

Unassigned
- ATP + D-glycerate -> proton + ADP + 3-Phospho-D-glycerate in the cytosol. ATP:(R)-glycerate 3-phosphotransferase Glycine, serine and threonine metabolism EC:2.7.1.31, encoded by 645462.11.peg.3043.